One subsystem of Path2Models BMID000000142280, a genome-scale metabolic model of Chlamydia trachomatis Ia/SotonIa3: 48 reactions and 38 genes.
The model assigns no subsystems; reactions are grouped by the KEGG pathway of their KEGG reaction, so a group may be only a fragment of its pathway. Arrows are two-way because the pipeline did not curate directions.

- pyruvate + ATP <=> H(+) + ADP + phosphoenolpyruvate in the intracellular. ATP:pyruvate 2-O-phosphotransferase (EC 2.7.1.40), encoded by SOTONIA3_00349 or SOTONIA3_00533 or MetaCyc_GJU4_351_MONOMER.
- H(+) + pyruvate + GTP <=> H(+) + GDP(2-) + phosphoenolpyruvate in the intracellular. GTP:pyruvate 2-O-phosphotransferase (EC 2.7.1.40), encoded by SOTONIA3_00349 or SOTONIA3_00533.
- thioredoxin + GDP(2-) <=> thioredoxin disulfide + H2O + dGDP in the intracellular. 2'-Deoxyguanosine 5'-diphosphate:oxidized-thioredoxin 2'-oxidoreductase (EC 1.17.4.1), encoded by SOTONIA3_00886 or SOTONIA3_00887 or MetaCyc_GJU4_880_MONOMER or MetaCyc_GJU4_881_MONOMER.
- dGDP + ADP <=> ATP + dGMP(2-) in the intracellular. ATP:dGMP phosphotransferase (EC 2.7.4.12, 2.7.4.8), encoded by SOTONIA3_00032.
- H2O + dGMP(2-) <=> 2'-deoxyguanosine + phosphate in the intracellular. 2'-Deoxyguanosine 5'-monophosphate phosphohydrolase (EC 3.1.3.2, 3.1.3.31, 3.1.3.5, 3.1.3.6, 3.6.1.11), encoded by SOTONIA3_00227.
- H(+) + dGMP(2-) + ADP <=> ATP + 2'-deoxyguanosine in the intracellular. ATP:deoxyguanosine 5'-phosphotransferase (EC 2.7.1.113, 2.7.1.74), encoded by SOTONIA3_00227.
- H2O + dGTP(3-) <=> H(+) + diphosphate(3-) + dGMP(2-) in the intracellular. 2'-Deoxyguanosine 5'-triphosphate diphosphohydrolase (EC 3.5.4.25, 3.6.1.-, 3.6.1.19, 3.6.1.23, 3.6.1.55, 3.6.1.56), encoded by SOTONIA3_00644.
- ATP + A 3'-phosphopolynucleotide <=> diphosphate(3-) + A 3'-phosphopolynucleotide in the intracellular. ATP:polynucleotide adenylyltransferase (EC 2.7.7.19, 2.7.7.48, 2.7.7.6), encoded by SOTONIA3_00325 or SOTONIA3_00326 or SOTONIA3_00541.
- A 3'-phosphopolynucleotide + phosphate <=> A 3'-phosphopolynucleotide + ADP in the intracellular. polyribonucleotide:phosphate adenylyltransferase (EC 2.7.7.8), encoded by SOTONIA3_00902.
- A 3'-phosphopolynucleotide + phosphate <=> GDP(2-) + A 3'-phosphopolynucleotide in the intracellular. polyribonucleotide:phosphate guanylyltransferase (EC 2.7.7.8), encoded by SOTONIA3_00902.
- A 3'-phosphopolynucleotide + GTP <=> diphosphate(3-) + A 3'-phosphopolynucleotide in the intracellular. GTP:RNA guanylyltransferase (DNA-directed) (EC 2.7.7.48, 2.7.7.6), encoded by SOTONIA3_00325 or SOTONIA3_00326 or SOTONIA3_00541.
- diphosphate(3-) + DNA <=> dATP + DNA in the intracellular. Deoxyadenosine 5'-triphosphate:DNA deoxynucleotidyltransferase (DNA-directed) (EC 2.7.7.7), encoded by SOTONIA3_00049 or SOTONIA3_00078 or SOTONIA3_00194 or SOTONIA3_00272 or SOTONIA3_00351 or SOTONIA3_00525 or SOTONIA3_00570 or SOTONIA3_00580.
- ATP + dADP <=> dATP + ADP in the intracellular. ATP:dADP phosphotransferase (EC 2.7.4.6), encoded by SOTONIA3_00533 or SOTONIA3_00349 or MetaCyc_GJU4_531_MONOMER.
- pyruvate + dATP <=> H(+) + dADP + phosphoenolpyruvate in the intracellular. dATP:pyruvate 2-O-phosphotransferase (EC 2.7.1.40), encoded by SOTONIA3_00349 or SOTONIA3_00533.
- thioredoxin + ADP <=> thioredoxin disulfide + H2O + dADP in the intracellular. 2'-Deoxyadenosine 5'-diphosphate:oxidized-thioredoxin 2'-oxidoreductase (EC 1.17.4.1), encoded by SOTONIA3_00886 or SOTONIA3_00887 or MetaCyc_GJU4_880_MONOMER or MetaCyc_GJU4_881_MONOMER.
- dADP + ADP <=> ATP + dAMP in the intracellular. ATP:dAMP phosphotransferase (EC 2.7.4.11, 2.7.4.3), encoded by SOTONIA3_00130.
- H2O + dAMP <=> 2'-deoxyadenosine + phosphate in the intracellular. 2'-Deoxyadenosine 5'-monophosphate phosphohydrolase (EC 3.1.3.5), encoded by SOTONIA3_00227.
- H(+) + dAMP + ADP <=> ATP + 2'-deoxyadenosine in the intracellular. ATP:deoxyadenosine 5'-phosphotransferase (EC 2.7.1.74, 2.7.1.76), encoded by SOTONIA3_00227.
- pyruvate + dGTP(3-) <=> H(+) + dGDP + phosphoenolpyruvate in the intracellular. dGTP:pyruvate 2-O-phosphotransferase (EC 2.7.1.40), encoded by SOTONIA3_00349 or SOTONIA3_00533.
- H(+) + ATP + dGDP <=> dGTP(3-) + ADP in the intracellular. ATP:dGDP phosphotransferase (EC 2.7.4.6), encoded by SOTONIA3_00533 or SOTONIA3_00349 or MetaCyc_GJU4_531_MONOMER.
- diphosphate(3-) + DNA <=> dGTP(3-) + DNA in the intracellular. Deoxyguanosine 5'-triphosphate:DNA deoxynucleotidyltransferase (DNA-directed) (EC 2.7.7.7), encoded by SOTONIA3_00049 or SOTONIA3_00078 or SOTONIA3_00194 or SOTONIA3_00272 or SOTONIA3_00351 or SOTONIA3_00525 or SOTONIA3_00570 or SOTONIA3_00580.
- H2O + ITP(3-) <=> H(+) + diphosphate(3-) + IMP(2-) in the intracellular. Inosine 5'-triphosphate pyrophosphohydrolase (EC 3.6.1.-, 3.6.1.19, 3.6.1.8), encoded by SOTONIA3_00644.
- inosine + phosphate <=> IMP(2-) + H2O in the intracellular. Inosine 5'-monophosphate phosphohydrolase (EC 3.1.3.1, 3.1.3.31, 3.1.3.5), encoded by SOTONIA3_00227 or MetaCyc_GJU4_229_MONOMER.
- H(+) + NADH(2-) + 5'-xanthylate(2-) <=> IMP(2-) + H2O + NAD(+) in the intracellular. IMP:NAD+ oxidoreductase (EC 1.1.1.205), no gene assigned.
- H(+) + IMP(2-) + L-aspartate(1-) + GTP <=> 2 H(+) + GDP(2-) + N(6)-(1,2-dicarboxylatoethyl)-AMP(4-) + phosphate in the intracellular. IMP:L-aspartate ligase (GDP-forming) (EC 6.3.4.4), no gene assigned.
- AMP + fumarate(2-) <=> N(6)-(1,2-dicarboxylatoethyl)-AMP(4-) in the intracellular. N6-(1,2-dicarboxyethyl)AMP AMP-lyase (fumarate-forming) (EC 4.3.2.2), no gene assigned.
- H(+) + GMP(3-) + ATP <=> GDP(2-) + ADP in the intracellular. ATP:GMP phosphotransferase (EC 2.7.4.8), encoded by SOTONIA3_00032 or MetaCyc_GJU4_31_MONOMER.
- H(+) + GTP + ADP <=> ATP + GDP(2-) in the intracellular. ATP:GDP phosphotransferase (EC 2.7.4.6, 2.7.4.8), encoded by SOTONIA3_00533 or SOTONIA3_00349 or MetaCyc_GJU4_531_MONOMER.
- H2O + GTP <=> H(+) + diphosphate(3-) + GMP(3-) in the intracellular. GTP diphosphohydrolase (diphosphate-forming) (EC 3.5.4.25, 3.6.1.19, 3.6.1.55, 3.6.1.8, 3.6.1.9), encoded by SOTONIA3_00644.
- guanosine + phosphate <=> GMP(3-) + H2O in the intracellular. Guanosine 5'-monophosphate phosphohydrolase (EC 3.1.3.1, 3.1.3.2, 3.1.3.25, 3.1.3.31, 3.1.3.5, 3.1.3.6, 3.6.1.11), encoded by SOTONIA3_00227 or MetaCyc_GJU4_229_MONOMER.
- guanine + 5-phosphoribosyl diphosphate <=> diphosphate(3-) + GMP(3-) in the intracellular. GMP:diphosphate 5-phospho-alpha-D-ribosyltransferase (EC 2.4.2.22, 2.4.2.7, 2.4.2.8), no gene assigned.
- H2O + 5'-xanthylate(2-) + ATP + L-glutamine zwitterion <=> 2 H(+) + diphosphate(3-) + GMP(3-) + AMP + L-glutamate in the intracellular. Xanthosine-5'-phosphate:L-glutamine amido-ligase (AMP-forming) (EC 6.3.4.1, 6.3.5.2), no gene assigned.
- 2 H(+) + diphosphate(3-) + GMP(3-) + AMP <=> NH4(+) + 5'-xanthylate(2-) + ATP in the intracellular. Xanthosine-5'-phosphate:ammonia ligase (AMP-forming) (EC 6.3.4.1, 6.3.5.2), no gene assigned.
- H2O + 5'-xanthylate(2-) <=> xanthosine + phosphate in the intracellular. Xanthosine 5'-phosphate phosphohydrolase (EC 3.1.3.5), encoded by SOTONIA3_00227 or MetaCyc_GJU4_229_MONOMER.
- H(+) + diphosphate(3-) + 5'-xanthylate(2-) <=> XTP(3-) + H2O in the intracellular. XTP pyrophosphohydrolase (EC 3.6.1.-, 3.6.1.19), encoded by SOTONIA3_00644.
- dITP + H2O <=> H(+) + diphosphate(3-) + dIMP in the intracellular. 2'-Deoxyinosine-5'-triphosphate pyrophosphohydrolase (EC 3.6.1.-, 3.6.1.19), encoded by SOTONIA3_00644.
- adenine + 5-phosphoribosyl diphosphate <=> diphosphate(3-) + AMP in the intracellular. AMP:diphosphate phospho-D-ribosyltransferase (EC 2.4.2.7, 2.4.2.8), no gene assigned.
- ATP + ADP <=> ATP + ADP in the intracellular. ATP:ADP phosphatransferase (EC 2.4.2.12, 2.7.4.6, 3.6.4.10), encoded by SOTONIA3_00533 or SOTONIA3_00349.
- AMP + ATP <=> 2 ADP in the intracellular. ATP:AMP phosphotransferase (EC 2.7.4.3), encoded by SOTONIA3_00130 or MetaCyc_GJU4_132_MONOMER.
- H(+) + ATP + IDP <=> ITP(3-) + ADP in the intracellular. ATP:IDP phosphotransferase (EC 2.7.4.6), encoded by SOTONIA3_00533.
- dIDP + ATP <=> dITP + ADP in the intracellular. ATP:dIDP phosphotransferase (EC 2.7.4.6), encoded by SOTONIA3_00533.
- H2O + ATP <=> H(+) + ADP + phosphate in the intracellular. ATP phosphohydrolase (EC 3.6.3.6), encoded by SOTONIA3_00315 or SOTONIA3_00316 or SOTONIA3_00317 or SOTONIA3_00318 or SOTONIA3_00319 or SOTONIA3_00321 or MetaCyc_GJU4_935_MONOMER or MetaCyc_GJU4_641_MONOMER.
- H(+) + 3'-phosphoadenosine-5'-phosphosulfate + ADP <=> adenosine 5'-phosphosulfate + ATP in the intracellular. ATP:adenylylsulfate 3'-phosphotransferase (EC 2.7.1.25), encoded by SOTONIA3_00830.
- H(+) + AMP + ADP <=> adenosine + ATP in the intracellular. ATP:adenosine 5'-phosphotransferase (EC 2.7.1.20, 2.7.1.74), encoded by SOTONIA3_00227.
- adenosine + phosphate <=> AMP + H2O in the intracellular. Adenosine 5'-monophosphate phosphohydrolase (EC 3.1.3.1, 3.1.3.2, 3.1.3.31, 3.1.3.5, 3.1.3.6, 3.6.1.11, 3.6.1.5, 3.6.1.9), encoded by SOTONIA3_00227 or MetaCyc_GJU4_229_MONOMER.
- adenosine + phosphate <=> adenine + alpha-D-ribose 1-phosphate(2-) in the intracellular. Adenosine:phosphate alpha-D-ribosyltransferase (EC 2.4.2.1, 2.4.2.28), no gene assigned.
- adenine + D-ribose 5-phosphate <=> AMP + H2O in the intracellular. AMP phosphoribohydrolase (EC 3.2.2.4), encoded by SOTONIA3_00806 or MetaCyc_GJU4_799_MONOMER.
- guanine + alpha-D-ribose 1-phosphate(2-) <=> guanosine + phosphate in the intracellular. guanosine:phosphate alpha-D-ribosyltransferase (EC 2.4.2.1, 2.4.2.15), no gene assigned.

Subsystem: Purine metabolism